De Novo Triacylglycerol Biosynthesis TG(14:0/20:1(11Z)/18:3(9Z,12Z,15Z)) (SMP0151161)

Organism: Bos taurus
Category: Metabolite Pathway / Metabolic
Propagated by homology from SMP0016512

Summary:
A triglyceride (TG, triacylglycerol, TAG, or triacylglyceride) is an ester derived from glycerol and three fatty acids. Triglycerides are the main constituents of body fat in humans and other animals, as well as vegetable fat. They are also present in the blood to enable the bidirectional transference of adipose fat and blood glucose from the liver, and are a major component of human skin oils. (Wikipedia) De novo biosynthesis of triglycerides is also known as the phosphatidic acid pathway, and it is mainly associated with the liver and adipose tissue. All membrane-localized enzymes are coloured dark green in the image. First, dihydroxyacetone phosphate (or glycerone phosphate) from glycolysis is used by the cytosolic enzyme glycerol-3-phosphate dehydrogenase [NAD(+)] to synthesize sn-glycerol 3-phosphate. Second, the mitochondrial outer membrane enzyme glycerol-3-phosphate acyltransferase esterifies an acyl-group to the sn-1 position of sn-glycerol 3-phosphate to form 1-acyl-sn-glycerol 3-phosphate (lysophosphatidic acid or LPA). The next three steps are localized to the endoplasmic reticulum membrane. The enzyme 1-acyl-sn-glycerol-3-phosphate acyltransferase converts LPA into phosphatidic acid (1,2-diacyl-sn-glycerol 3-phosphate) by esterifying an acyl-group to the sn-2 position of the glycerol backbone. Next, magnesium-dependent phosphatidate phosphatase catalyzes the conversion of phosphatidic acid into diacylglycerol. Last, the enzyme diacylglycerol O-acyltransferase synthesizes triacylglycerol from diacylglycerol and a fatty acyl-CoA.

Reactions among these elements:
1. Dihydroxyacetone phosphate + NADH => Glycerol 3-phosphate + NAD; catalysed by Glycerol-3-phosphate dehydrogenase [NAD(+)], cytoplasmic (GPD1)
2. Tetradecanoyl-CoA  + Glycerol 3-phosphate => Coenzyme A + LysoPA(14:0/0:0); catalysed by Glycerol-3-phosphate acyltransferase (GNPAT), glycerol-3-phosphate acyltransferase
3. LysoPA(14:0/0:0) + Gondoyl-CoA => Coenzyme A + PA(14:0/20:1(11Z)); catalysed by 1-Acyl-sn-glycerol-3-phosphate acyltransferase (AGPAT1)
4. PA(14:0/20:1(11Z)) + Water => DG(14:0/20:1(11Z)/0:0) + Phosphate; catalysed by Phosphatidate phosphatase
5. DG(14:0/20:1(11Z)/0:0) + α-Linolenoyl-CoA => TG(14:0/20:1(11Z)/18:3(9Z,12Z,15Z)) + Coenzyme A; catalysed by Diacylglycerol O-acyltransferase

Proteins:
Glycerol-3-phosphate dehydrogenase [NAD(+)], cytoplasmic (GPD1, Q5EA88)

Metabolites:
Coenzyme A; DG(14:0/20:1(11Z)/0:0); Dihydroxyacetone phosphate; Glycerol 3-phosphate; Gondoyl-CoA; Hydrogen Ion; LysoPA(14:0/0:0); NAD; NADH; PA(14:0/20:1(11Z)); Phosphate; Tetradecanoyl-CoA ; TG(14:0/20:1(11Z)/18:3(9Z,12Z,15Z)); Water; α-Linolenoyl-CoA

References:
PMID 16305752, PMID 16276094, PMID 11860120, PMID 19393038, PMID 11827942, PMID 12077321